One subsystem of SRR9220793.asm1 (Gibbons-Lab/2021_microbiome_course_data), a genome-scale metabolic model of an organism or community that the file does not name: 4 reactions and 3 genes.
The model file names no subsystems; reactions are grouped by the subsystem or pathway that their identifiers have in BiGG, VMH, KEGG or MetaCyc, so a group may be only a fragment of its pathway.

reaction | equation | compartment | EC | gene rule | PMID
Galactose-6-phosphate isomerase | D-Galactose 6-phosphate <=> D-Tagatose 6-phosphate | cytosol | - | k141_46_110 | -
CT6PT | CTP + D-Tagatose 6-phosphate => CDP + H+ + D-Tagatose 1,6-biphosphate | cytosol | - | k141_7_18 | -
UT6PT | D-Tagatose 6-phosphate + UTP => H+ + D-Tagatose 1,6-biphosphate + UDP | cytosol | - | k141_7_18 | -
Galactose 1 phosphate uridylyltransferase | Alpha-D-Galactose 1-phosphate + H+ + UTP <=> Diphosphate + UDPgalactose | cytosol | 2.7.7.10, 2.7.7.64 | k141_251_9 | -

Genes: k141_7_18, k141_46_110, k141_251_9

Subsystem: Galactose metabolism